One subsystem of AGORA 1.03 Bacteroides sp. 2_1_22, a genome-scale metabolic model of Bacteroides sp. 2_1_22: 15 reactions and 12 genes.

1. L-aspartate oxidase, EC 1.4.3.16, 1.4.3.2
   L-aspartate(1-) + Water + O2 -> Hydrogen peroxide + Ammonium + Oxaloacetate  (cytosol)
   Genes: 469588.3.peg.452

2. L-aspartate oxidase, EC 1.5.99
   L-aspartate(1-) + Fumarate -> proton + Iminoaspartate + Succinate  (cytosol)

3. quinolinate synthase, EC 2.5.1.72
   Dihydroxyacetone phosphate + Iminoaspartate -> 2 Water + hydrogenphosphate + quinolinate(2-)  (cytosol)
   Genes: 469588.3.peg.509

4. Nicotinate-Nucleotide Diphosphorylase (Carboxylating), EC 2.4.2.19
   2 proton + 5-Phospho-alpha-D-ribose 1-diphosphate + quinolinate(2-) -> carbon dioxide + Nicotinate D-ribonucleotide + Diphosphate  (cytosol)
   Genes: 469588.3.peg.4023

5. Nicotinate-Nucleotide Adenylyltransferase, EC 2.7.7.1, 2.7.7.18
   ATP + proton + Nicotinate D-ribonucleotide -> Deamino-NAD+ + Diphosphate  (cytosol)
   Genes: 469588.3.peg.1732

6. NAD synthase (nh3), EC 6.3.1.5, 6.3.5.1
   ATP + Deamino-NAD+ + Ammonium -> AMP + proton + Nicotinamide adenine dinucleotide + Diphosphate  (cytosol)
   Genes: 469588.3.peg.2593

7. NAD Synthase (Glutamine-Hydrolysing), EC 6.3.5.1
   ATP + Deamino-NAD+ + L-glutamine + Water -> AMP + L-glutamate(1-) + proton + Nicotinamide adenine dinucleotide + Diphosphate  (cytosol)
   Genes: 469588.3.peg.2593

8. Nicotinate D-Ribonucleotide Phosphohydrolase, EC 3.1.3.-, 3.1.3.5
   Water + Nicotinate D-ribonucleotide -> Nicotinate D-ribonucleoside + hydrogenphosphate  (cytosol)
   Genes: 469588.3.peg.2827 or (469588.3.peg.4136 and 469588.3.peg.4137)

9. nucleotide phosphatase, EC 2.4.2.1
   proton + Nicotinate + alpha-D-Ribose 1-phosphate <-> Nicotinate D-ribonucleoside + hydrogenphosphate  (cytosol)
   Genes: 469588.3.peg.2172 or 469588.3.peg.4179

10. L-aspartate oxidase, EC 1.4.3.16
   L-aspartate(1-) + O2 -> Hydrogen peroxide + proton + Iminoaspartate  (cytosol)
   Genes: 469588.3.peg.452

11. L-aspartate oxidase
   L-aspartate(1-) + FMN -> Reduced FMN + proton + Iminoaspartate  (cytosol)
   Genes: 469588.3.peg.452

12. NAD Kinase, EC 2.7.1.23
   ATP + Nicotinamide adenine dinucleotide -> ADP + proton + Nicotinamide adenine dinucleotide phosphate  (cytosol)
   Genes: 469588.3.peg.3130

13. NAD kinase (dTTP), EC 2.7.1.23
   dTTP + Nicotinamide adenine dinucleotide -> dTDP + proton + Nicotinamide adenine dinucleotide phosphate  (cytosol)
   Genes: 469588.3.peg.3130

14. NAPRTase, EC 2.4.2.11
   proton + Nicotinate + 5-Phospho-alpha-D-ribose 1-diphosphate -> Nicotinate D-ribonucleotide + Diphosphate  (cytosol)
   Genes: 469588.3.peg.1787

15. Purine-Nucleoside Phosphorylase, EC 2.4.2, 2.4.2.1
   hydrogenphosphate + N-Ribosylnicotinamide <-> proton + Nicotinamide + alpha-D-Ribose 1-phosphate  (cytosol)
   Genes: 469588.3.peg.2172 or 469588.3.peg.4179

Subsystem: NAD metabolism